One subsystem of 1906168.0 (lanl/friendlyNets), a genome-scale metabolic model of Candidatus Gastranaerophilales bacterium MH_37: 36 reactions and 24 genes.
The model file names no subsystems; reactions are grouped by the subsystem or pathway that their identifiers have in BiGG, VMH, KEGG or MetaCyc, so a group may be only a fragment of its pathway.

- dCDP + ATP ⇌ dCTP + ADP in the cytosol. ATP:dCDP phosphotransferase (EC 2.7.4.6), encoded by MCX4275853.1.
- 2'-Deoxy-5-hydroxymethylcytidine-5'-diphosphate + ATP → 2'-Deoxy-5-hydroxymethylcytidine-5'-triphosphate + ADP in the cytosol. ATP:2'-deoxy-5-hydroxymethylcytidine-5'-diphosphate phosphotransferase (EC 2.7.4.6), encoded by MCX4275853.1.
- dCMP + H2O → Deoxycytidine + Phosphate in the cytosol. 2'-Deoxycytidine 5'-monophosphate phosphohydrolase (EC 3.1.3.-, 3.1.3.5), encoded by MCX4275107.1 or MCX4275200.1.
- H2O + H+ + Deoxycytidine → NH3 + Deoxyuridine in the cytosol. Deoxycytidine aminohydrolase (EC 3.5.4.14, 3.5.4.5), encoded by MCX4274406.1.
- Phosphate + Deoxyuridine ⇌ Uracil + deoxyribose-1-phosphate in the cytosol. deoxyuridine:orthophosphate 2-deoxy-D-ribosyltransferase (EC 2.4.2.1, 2.4.2.23, 2.4.2.3), encoded by MCX4274557.1 or MCX4275430.1.
- Uracil + PRPP → PPi + H+ + UMP in the cytosol. UMP:diphosphate phospho-alpha-D-ribosyltransferase (EC 2.4.2.9), encoded by MCX4274178.1.
- H2O + UMP → Uridine + Phosphate in the cytosol. Uridine 5'-monophosphate phosphohydrolase (EC 3.1.3.5), encoded by MCX4275200.1 or MCX4275107.1.
- Phosphate + Uridine ⇌ Uracil + Ribose 1-phosphate in the cytosol. Uridine:phosphate alpha-D-ribosyltransferase (EC 2.4.2.2, 2.4.2.3), encoded by MCX4275430.1.
- Phosphate + Cytidine ⇌ Cytosine + Ribose 1-phosphate in the cytosol. Cytidine:orthophosphate alpha-D-ribosyltransferase (EC 2.4.2.2), encoded by MCX4275430.1.
- ATP + H+ + UMP ⇌ ADP + UDP in the cytosol. ATP:UMP phosphotransferase (EC 2.7.4.14, 2.7.4.22, 2.7.4.4), encoded by MCX4275283.1.
- Phosphate + Thymidine ⇌ Thymine + deoxyribose-1-phosphate in the cytosol. thymidine:phosphate deoxy-alpha-D-ribosyltransferase (EC 2.4.2.2, 2.4.2.4), encoded by MCX4275430.1.
- H2O + S-Dihydroorotate ⇌ N-Carbamoyl-L-aspartate + H+ in the cytosol. (S)-Dihydroorotate amidohydrolase (EC 3.5.2.3), encoded by MCX4275360.1.
- H2O + CMP → Phosphate + Cytidine in the cytosol. Cytidine-5'-monophosphate phosphohydrolase (EC 3.1.3.5, 3.1.3.91), encoded by MCX4275200.1 or MCX4275107.1.
- H2O + H+ + Cytidine → NH3 + Uridine in the cytosol. Cytidine aminohydrolase (EC 3.5.4.5), encoded by MCX4274406.1.
- H2O + 2 ATP + L-Glutamine + H2CO3 → 2 ADP + Phosphate + L-Glutamate + 2 H+ + Carbamoylphosphate in the cytosol. hydrogen-carbonate:L-glutamine amido-ligase (ADP-forming, carbamate-phosphorylating) (EC 6.3.5.5), encoded by MCX4275357.1 and MCX4275358.1.
- L-Aspartate + Carbamoylphosphate → Phosphate + H+ + N-Carbamoyl-L-aspartate in the cytosol. Carbamoyl-phosphate:L-aspartate carbamoyltransferase (EC 2.1.3.2), encoded by MCX4275361.1.
- NAD + S-Dihydroorotate ⇌ NADH + H+ + Orotate in the cytosol. (S)-dihydroorotate:NAD+ oxidoreductase (EC 1.3.1.14, 1.3.3.2), encoded by MCX4275363.1.
- PRPP + Orotate → PPi + H+ + Orotidylic acid in the cytosol. Orotidine-5'-phosphate:diphosphate phospho-alpha-D-ribosyl-transferase (EC 2.4.2.10), encoded by MCX4275362.1.
- Orotidylic acid + H+ → UMP + CO2 in the cytosol. orotidine-5'-phosphate carboxy-lyase (UMP-forming) (EC 4.1.1.23), encoded by MCX4275359.1 or MCX4275625.1.
- ATP + CDP ⇌ ADP + CTP in the cytosol. ATP:CDP phosphotransferase (EC 2.7.4.6), encoded by MCX4275853.1.
- trdrd + CTP → trdox + H2O + dCTP in the cytosol. 2'-Deoxyuridine 5'-triphosphate:oxydized-thioredoxin 2'-oxidoreductase (EC 1.17.4.2), encoded by MCX4274914.1.
- NADPH + H+ + trdox ⇌ NADP + trdrd in the cytosol. NADPH:oxidized-thioredoxin oxidoreductase (EC 1.6.4.5, 1.8.1.9), encoded by MCX4274308.1.
- UTP + trdrd → H2O + dUTP + trdox in the cytosol. 2'-Deoxyuridine 5'-triphosphate:oxydized-thioredoxin 2'-oxidoreductase (EC 1.17.4.2), encoded by MCX4274914.1.
- dUDP + ATP ⇌ dUTP + ADP in the cytosol. ATP:dUDP phosphotransferase (EC 2.7.4.6), encoded by MCX4275853.1.
- H2O + dUTP → PPi + 2 H+ + dUMP in the cytosol. dUTP nucleotidohydrolase (EC 3.6.1.19, 3.6.1.23), encoded by MCX4275064.1.
- dUMP + ATP + H+ ⇌ ADP + dUDP in the cytosol. ATP:dUMP phosphotransferase (EC 2.7.4.4, 2.7.4.9), encoded by MCX4274395.1 or MCX4274394.1 or MCX4274229.1.
- H2O + dUMP → Phosphate + Deoxyuridine in the cytosol. 2'-Deoxyuridine 5'-monophosphate phosphohydrolase (EC 3.1.3.5), encoded by MCX4275200.1 or MCX4275107.1 or MCX4275200.1.
- H2O + CTP → PPi + CMP + 2 H+ in the cytosol. CTP diphosphohydrolase (diphosphate-forming) (EC 3.6.1.-, 3.6.1.65, 3.6.1.8), encoded by MCX4275541.1.
- ATP + UDP ⇌ ADP + UTP in the cytosol. ATP:UDP phosphotransferase (EC 2.7.4.6), encoded by MCX4275853.1.
- H2O + UTP → PPi + 2 H+ + UMP in the cytosol. Uridine triphosphate pyrophosphohydrolase (EC 3.6.1.19, 3.6.1.8), encoded by MCX4275541.1.
- H2O + ATP + L-Glutamine + UTP → ADP + Phosphate + L-Glutamate + CTP + 2 H+ in the cytosol. UTP:L-glutamine amido-ligase (ADP-forming) (EC 6.3.4.2), encoded by MCX4275159.1.
- ATP + NH3 + UTP → ADP + Phosphate + CTP + 2 H+ in the cytosol. UTP:ammonia ligase(ADP-forming) (EC 6.3.4.2), encoded by MCX4275159.1.
- dTMP + H2O → Phosphate + Thymidine in the cytosol. Thymidylate 5'-phosphohydrolase (EC 3.1.3.35, 3.1.3.5), encoded by MCX4275200.1 or MCX4275107.1.
- ATP + Thymidine → ADP + H+ + dTMP in the cytosol. ATP:thymidine 5'-phosphotransferase (EC 2.7.1.21), no gene assigned.
- ATP + H+ + dTMP ⇌ ADP + dTDP in the cytosol. ATP:dTMP phosphotransferase (EC 2.7.4.12, 2.7.4.13, 2.7.4.9), encoded by MCX4274395.1 or MCX4274394.1 or MCX4274229.1.
- ATP + dTDP ⇌ ADP + TTP in the cytosol. ATP:dTDP phosphotransferase (EC 2.7.4.6), encoded by MCX4275853.1.

Subsystem: Pyrimidine metabolism